Pathway: Carbon metabolism - Flavobacterium anhuiense
KEGG pathway fjg01200
Organism: Flavobacterium anhuiense (Prokaryotes > Bacteria > Bacteroidota > Flavobacterium)
Projected from a reference pathway through KEGG orthologs, so not all of it need apply to this organism.
Class: Pathway map

Carbon metabolism is the most basic aspect of life. This map presents an overall view of central carbon metabolism, where the number of carbons is shown for each compound denoted by a circle, excluding a cofactor (CoA, CoM, THF, or THMPT) that is replaced by an asterisk. The map contains carbon utilization pathways of glycolysis (map00010), pentose phosphate pathway (map00030), and citrate cycle (map00020), and six known carbon fixation pathways (map00710 and map00720) as well as some pathways of methane metabolism (map00680). The six carbon fixation pathways are: (1) reductive pentose phosphate cycle (Calvin cycle) in plants and cyanobacteria that perform oxygenic photosynthesis, (2) reductive citrate cycle in photosynthetic green sulfur bacteria and some chemolithoautotrophs, (3) 3-hydroxypropionate bi-cycle in photosynthetic green nonsulfur bacteria, two variants of 4-hydroxybutyrate pathways in Crenarchaeota called (4) hydroxypropionate-hydroxybutyrate cycle and (5) dicarboxylate-hydroxybutyrate cycle, and (6) reductive acetyl-CoA pathway in methanogenic bacteria.

Pentose phosphate pathway (Pentose phosphate cycle) (module M00004, complete in this genome):
1) beta-D-Glucose 6-phosphate => D-Glucono-1,5-lactone 6-phosphate. beta-D-Glucose 6-phosphate + NADP+ <=> D-Glucono-1,5-lactone 6-phosphate + NADPH + H+ (R02736, EC 1.1.1.363, 1.1.1.49). Catalysed by glucose-6-phosphate 1-dehydrogenase: zwf (BB050_04096). Alternatively: beta-D-Glucose 6-phosphate + NAD+ <=> D-Glucono-1,5-lactone 6-phosphate + NADH + H+ (R10907, EC 1.1.1.363). Catalysed by glucose-6-phosphate 1-dehydrogenase: zwf.
2) D-Glucono-1,5-lactone 6-phosphate => 6-Phospho-D-gluconate. D-Glucono-1,5-lactone 6-phosphate + H2O <=> 6-Phospho-D-gluconate (R02035, EC 3.1.1.31). Catalysed by 6-phosphogluconolactonase: pgl_6 (BB050_04097); 6-phosphogluconolactonase: pgl_1 (BB050_00195), pgl_2 (BB050_02892).
3) 6-Phospho-D-gluconate => D-Ribulose 5-phosphate. 6-Phospho-D-gluconate + NADP+ <=> D-Ribulose 5-phosphate + CO2 + NADPH + H+ (R01528, EC 1.1.1.44). Catalysed by 6-phosphogluconate dehydrogenase: gndA (BB050_04095). Alternatively: 6-Phospho-D-gluconate + NAD+ <=> D-Ribulose 5-phosphate + CO2 + NADH + H+ (R10221, EC 1.1.1.343). Catalysed by 6-phosphogluconate dehydrogenase: gndA.
4) D-Ribulose 5-phosphate <=> D-Xylulose 5-phosphate (R01529, EC 5.1.3.1). Catalysed by ribulose-phosphate 3-epimerase: rpe (BB050_01183).
5) From the product of step 3: D-Ribulose 5-phosphate <=> D-Ribose 5-phosphate. D-Ribose 5-phosphate <=> D-Ribulose 5-phosphate (R01056, EC 5.3.1.6). Catalysed by ribose 5-phosphate isomerase B: rpiB (BB050_01589).
6) D-Ribose 5-phosphate + D-Xylulose 5-phosphate <=> Sedoheptulose 7-phosphate + D-Glyceraldehyde 3-phosphate. Sedoheptulose 7-phosphate + D-Glyceraldehyde 3-phosphate <=> D-Ribose 5-phosphate + D-Xylulose 5-phosphate (R01641, EC 2.2.1.1). Catalysed by transketolase: dxs_2 (BB050_02457), tkt_1 (BB050_02458), tkt_2 (BB050_03108).
7) Sedoheptulose 7-phosphate + D-Glyceraldehyde 3-phosphate <=> D-Erythrose 4-phosphate + D-Fructose 6-phosphate (R08575, EC 2.2.1.2). Catalysed by transaldolase: tal_1 (BB050_00596), tal_2 (BB050_03024).
8) D-Erythrose 4-phosphate + D-Xylulose 5-phosphate <=> D-Fructose 6-phosphate + D-Glyceraldehyde 3-phosphate. D-Fructose 6-phosphate + D-Glyceraldehyde 3-phosphate <=> D-Erythrose 4-phosphate + D-Xylulose 5-phosphate (R01067, EC 2.2.1.1). Catalysed by transketolase: dxs_2, tkt_1, tkt_2.
9) D-Fructose 6-phosphate <=> alpha-D-Glucose 6-phosphate. alpha-D-Glucose 6-phosphate <=> D-Fructose 6-phosphate (R13199, EC 5.3.1.9). Catalysed by glucose-6-phosphate isomerase: pgi (BB050_01826).
10) alpha-D-Glucose 6-phosphate <=> beta-D-Glucose 6-phosphate (R02739, EC 5.3.1.9). Catalysed by glucose-6-phosphate isomerase: pgi.

Citrate cycle (TCA cycle, Krebs cycle) (module M00009, complete in this genome):
1) Acetyl-CoA + Oxaloacetate <=> Citrate. Citrate + CoA <=> Acetyl-CoA + H2O + Oxaloacetate (R00351, EC 2.3.3.1). Catalysed by citrate synthase: gltA2 (BB050_02150).
2) Citrate => Isocitrate. Citrate <=> cis-Aconitate + H2O (R01325, EC 4.2.1.3). Catalysed by aconitate hydratase 2 / 2-methylisocitrate dehydratase: acnB (BB050_00649); aconitate hydratase A / 2-methylisocitrate dehydratase: acn (BB050_00648). Then: Isocitrate <=> cis-Aconitate + H2O (R01900, EC 4.2.1.3). Catalysed by aconitate hydratase 2 / 2-methylisocitrate dehydratase: acnB; aconitate hydratase A / 2-methylisocitrate dehydratase: acn. Alternatively: Citrate <=> Isocitrate (R01324, EC 4.2.1.3). Catalysed by aconitate hydratase 2 / 2-methylisocitrate dehydratase: acnB; aconitate hydratase A / 2-methylisocitrate dehydratase: acn.
3) Isocitrate => 2-Oxoglutarate. Isocitrate + NADP+ <=> Oxalosuccinate + NADPH + H+ (R01899, EC 1.1.1.42). Catalysed by isocitrate dehydrogenase: icd (BB050_00463). Then: Oxalosuccinate <=> 2-Oxoglutarate + CO2 (R00268, EC 1.1.1.42). Catalysed by isocitrate dehydrogenase: icd. Alternatively: Isocitrate + NADP+ <=> 2-Oxoglutarate + CO2 + NADPH + H+ (R00267, EC 1.1.1.42). Catalysed by isocitrate dehydrogenase: icd.
4) 2-Oxoglutarate + Enzyme N6-(lipoyl)lysine => [Dihydrolipoyllysine-residue succinyltransferase] S-succinyldihydrolipoyllysine. 2-Oxoglutarate + Thiamin diphosphate <=> 3-Carboxy-1-hydroxypropyl-ThPP + CO2 (R00621, EC 1.2.4.2). Catalysed by 2-oxoglutarate dehydrogenase E1 component: sucA (BB050_01373). Then: 3-Carboxy-1-hydroxypropyl-ThPP + Enzyme N6-(lipoyl)lysine <=> [Dihydrolipoyllysine-residue succinyltransferase] S-succinyldihydrolipoyllysine + Thiamin diphosphate (R03316, EC 1.2.4.2). Catalysed by 2-oxoglutarate dehydrogenase E1 component: sucA. Alternatively: 2-Oxoglutarate + Enzyme N6-(lipoyl)lysine <=> [Dihydrolipoyllysine-residue succinyltransferase] S-succinyldihydrolipoyllysine + CO2 (R01700, EC 1.2.4.2). Catalysed by 2-oxoglutarate dehydrogenase E1 component: sucA.
5) [Dihydrolipoyllysine-residue succinyltransferase] S-succinyldihydrolipoyllysine => Succinyl-CoA + Enzyme N6-(dihydrolipoyl)lysine. Succinyl-CoA + Enzyme N6-(dihydrolipoyl)lysine <=> CoA + [Dihydrolipoyllysine-residue succinyltransferase] S-succinyldihydrolipoyllysine (R02570, EC 2.3.1.61). Catalysed by 2-oxoglutarate dehydrogenase E2 component (dihydrolipoamide succinyltransferase): sucB (BB050_01374), odhB (BB050_02577).
6) Enzyme N6-(dihydrolipoyl)lysine => Enzyme N6-(lipoyl)lysine. Enzyme N6-(dihydrolipoyl)lysine + NAD+ <=> Enzyme N6-(lipoyl)lysine + NADH + H+ (R07618, EC 1.8.1.4). Catalysed by dihydrolipoyl dehydrogenase: BB050_00510, lpd (BB050_02915), BB050_03416.
7) Succinyl-CoA <=> Succinate. ATP + Succinate + CoA <=> ADP + Orthophosphate + Succinyl-CoA (R00405, EC 6.2.1.5). Catalysed by succinyl-CoA synthetase alpha subunit: sucD (BB050_03808); succinyl-CoA synthetase beta subunit: sucC (BB050_00485).
8) Succinate <=> Fumarate. Quinone + Succinate <=> Hydroquinone + Fumarate (R02164, EC 1.3.5.1). Catalysed by succinate dehydrogenase flavoprotein subunit: frdA_1 (BB050_01885), frdA_2 (BB050_04163); succinate dehydrogenase iron-sulfur subunit: frdB_1 (BB050_01886), frdB_2 (BB050_04164); succinate dehydrogenase cytochrome b subunit: BB050_01884.
9) Fumarate <=> (S)-Malate. (S)-Malate <=> Fumarate + H2O (R01082, EC 4.2.1.2). Catalysed by fumarate hydratase, class I: fumB (BB050_01701); fumarate hydratase, class II: fumC (BB050_02814).
10) (S)-Malate => Oxaloacetate. (S)-Malate + NAD+ <=> Oxaloacetate + NADH + H+ (R00342, EC 1.1.1.37). Catalysed by malate dehydrogenase: mdh (BB050_00387). Alternatively: (S)-Malate + Quinone <=> Oxaloacetate + Hydroquinone (R00361, EC 1.1.5.4). Catalysed by malate dehydrogenase (quinone): mqo (BB050_00128).

Glycolysis, core module involving three-carbon compounds (module M00002, complete in this genome):
1) Glycerone phosphate <=> D-Glyceraldehyde 3-phosphate. D-Glyceraldehyde 3-phosphate <=> Glycerone phosphate (R01015, EC 5.3.1.1). Catalysed by triosephosphate isomerase (TIM): pgk_tpi (BB050_04325).
2) D-Glyceraldehyde 3-phosphate <=> 3-Phospho-D-glyceroyl phosphate. D-Glyceraldehyde 3-phosphate + Orthophosphate + NAD+ <=> 3-Phospho-D-glyceroyl phosphate + NADH + H+ (R01061, EC 1.2.1.12). Catalysed by glyceraldehyde 3-phosphate dehydrogenase (phosphorylating): gap_1 (BB050_02291), gap_2 (BB050_02494), gapA (BB050_03000).
3) 3-Phospho-D-glyceroyl phosphate <=> 3-Phospho-D-glycerate. ATP + 3-Phospho-D-glycerate <=> ADP + 3-Phospho-D-glyceroyl phosphate (R01512, EC 2.7.2.3). Catalysed by phosphoglycerate kinase: pgk (BB050_01630).
4) 3-Phospho-D-glycerate <=> 2-Phospho-D-glycerate. 2-Phospho-D-glycerate <=> 3-Phospho-D-glycerate (R01518, EC 5.4.2.12). Catalysed by 2,3-bisphosphoglycerate-independent phosphoglycerate mutase: gpmI_2 (BB050_00849).
5) 2-Phospho-D-glycerate <=> Phosphoenolpyruvate. 2-Phospho-D-glycerate <=> Phosphoenolpyruvate + H2O (R00658, EC 4.2.1.11). Catalysed by enolase 1/2/3: eno (BB050_02149).
6) Phosphoenolpyruvate => Pyruvate. ATP + Pyruvate <=> ADP + Phosphoenolpyruvate (R00200, EC 2.7.1.40). Catalysed by pyruvate kinase: pyk (BB050_01460).

Glyoxylate cycle (module M00012, complete in this genome):
1) Acetyl-CoA + Oxaloacetate <=> Citrate. Reaction R00351 (gltA2), as in step 1 of module M00009.
2) Citrate => cis-Aconitate. Reaction R01325 (acnB, acn), as in step 2 of module M00009.
3) cis-Aconitate => Isocitrate. Reaction R01900 (acnB, acn), as in step 2 of module M00009.
4) Isocitrate => Glyoxylate. Isocitrate <=> Succinate + Glyoxylate (R00479, EC 4.1.3.1). Catalysed by isocitrate/methylisocitrate lyase: aceA (BB050_00868).
5) Acetyl-CoA + Glyoxylate <=> (S)-Malate. (S)-Malate + CoA <=> Acetyl-CoA + H2O + Glyoxylate (R00472, EC 2.3.3.9). Catalysed by malate synthase: aceB (BB050_00869).
6) (S)-Malate <=> Oxaloacetate. Reaction R00342 (mdh), as in step 10 of module M00009.

Glycine cleavage system (module M00621, complete in this genome):
1) Glycine + Lipoylprotein <=> [Protein]-S8-aminomethyldihydrolipoyllysine + CO2 (R03425, EC 1.4.4.2). Catalysed by glycine cleavage system P protein (glycine dehydrogenase): gcvP (BB050_02078).
2) [Protein]-S8-aminomethyldihydrolipoyllysine + Tetrahydrofolate <=> Dihydrolipoylprotein + 5,10-Methylenetetrahydrofolate + Ammonia (R04125, EC 2.1.2.10). Catalysed by glycine cleavage system T protein (aminomethyltransferase): gcvT (BB050_00087).
3) Dihydrolipoylprotein => Lipoylprotein. Dihydrolipoylprotein + NAD+ <=> Lipoylprotein + NADH + H+ (R03815, EC 1.8.1.4). Catalysed by dihydrolipoyl dehydrogenase: BB050_00510, lpd, BB050_03416.
4) From the substrate of step 2: Glycine + Tetrahydrofolate => Ammonia + 5,10-Methylenetetrahydrofolate. Glycine + Tetrahydrofolate + NAD+ <=> 5,10-Methylenetetrahydrofolate + Ammonia + CO2 + NADH + H+ (R01221, EC 1.4.1.27). Catalysed by glycine cleavage system P protein (glycine dehydrogenase): gcvP; dihydrolipoyl dehydrogenase: BB050_00510, lpd, BB050_03416; glycine cleavage system T protein (aminomethyltransferase): gcvT; glycine cleavage system H protein: gcvH (BB050_00956).

Serine biosynthesis, glycerate-3P => serine (module M00020, complete in this genome):
1) 3-Phospho-D-glycerate => 3-Phosphonooxypyruvate. 3-Phospho-D-glycerate + NAD+ <=> 3-Phosphonooxypyruvate + NADH + H+ (R01513, EC 1.1.1.95). Catalysed by D-3-phosphoglycerate dehydrogenase / 2-oxoglutarate reductase: serA_1 (BB050_00187), serA_2 (BB050_01741).
2) 3-Phosphonooxypyruvate => O-Phospho-L-serine. O-Phospho-L-serine + 2-Oxoglutarate <=> 3-Phosphonooxypyruvate + L-Glutamate (R04173, EC 2.6.1.52). Catalysed by phosphoserine aminotransferase: serC (BB050_00186).
3) O-Phospho-L-serine => L-Serine. O-Phospho-L-serine + H2O <=> L-Serine + Orthophosphate (R00582, EC 3.1.3.3). Catalysed by phosphoserine phosphatase: serB (BB050_00900).

Phosphate acetyltransferase-acetate kinase pathway, acetyl-CoA => acetate (module M00579, complete in this genome):
1) Acetyl-CoA <=> Acetyl phosphate. Acetyl-CoA + Orthophosphate <=> CoA + Acetyl phosphate (R00230, EC 2.3.1.8). Catalysed by phosphate acetyltransferase: pta_1 (BB050_00014).
2) Acetyl phosphate <=> Acetate. ATP + Acetate <=> ADP + Acetyl phosphate (R00315, EC 2.7.2.1). Catalysed by acetate kinase: ackA_1 (BB050_00013).

Reductive pentose phosphate cycle (Calvin cycle) (module M00165, partly present):
1) CO2 + D-Ribulose 1,5-bisphosphate => 3-Phospho-D-glycerate. Reaction R00024. No gene is listed for this step.
2) 3-Phospho-D-glycerate <=> 3-Phospho-D-glyceroyl phosphate. Reaction R01512 (pgk), as in step 3 of module M00002.
3) 3-Phospho-D-glyceroyl phosphate <=> D-Glyceraldehyde 3-phosphate. Reaction R01061 (gap_1, gap_2, gapA), as in step 2 of module M00002.
4) D-Glyceraldehyde 3-phosphate <=> Glycerone phosphate. Reaction R01015 (pgk_tpi), as in step 1 of module M00002.
5) D-Glyceraldehyde 3-phosphate + Glycerone phosphate <=> D-Fructose 1,6-bisphosphate. D-Fructose 1,6-bisphosphate <=> Glycerone phosphate + D-Glyceraldehyde 3-phosphate (R01068, EC 4.1.2.13). Catalysed by fructose-bisphosphate aldolase, class I: fda (BB050_01652); fructose-bisphosphate aldolase, class II: fbaA (BB050_01155).
6) D-Fructose 1,6-bisphosphate => D-Fructose 6-phosphate. D-Fructose 1,6-bisphosphate + H2O <=> D-Fructose 6-phosphate + Orthophosphate (R00762, EC 3.1.3.11). Catalysed by fructose-1,6-bisphosphatase I: fbp (BB050_01989).
7) D-Fructose 6-phosphate + D-Glyceraldehyde 3-phosphate <=> D-Erythrose 4-phosphate + D-Xylulose 5-phosphate. Reaction R01067 (dxs_2, tkt_1, tkt_2), as in step 8 of module M00004.
8) D-Erythrose 4-phosphate + Glycerone phosphate => Sedoheptulose 1,7-bisphosphate. Sedoheptulose 1,7-bisphosphate <=> Glycerone phosphate + D-Erythrose 4-phosphate (R01829, EC 4.1.2.13). Catalysed by fructose-bisphosphate aldolase, class I: fda; fructose-bisphosphate aldolase, class II: fbaA.
9) From the product of step 7: D-Erythrose 4-phosphate + D-Fructose 6-phosphate <=> Sedoheptulose 7-phosphate + D-Glyceraldehyde 3-phosphate. Reaction R08575 (tal_1, tal_2), as in step 7 of module M00004.
10) From the product of step 8: Sedoheptulose 1,7-bisphosphate => Sedoheptulose 7-phosphate. Reaction R01845. No gene is listed for this step.
11) Sedoheptulose 7-phosphate + D-Glyceraldehyde 3-phosphate <=> D-Ribose 5-phosphate + D-Xylulose 5-phosphate. Reaction R01641 (dxs_2, tkt_1, tkt_2), as in step 6 of module M00004.
12) D-Ribose 5-phosphate <=> D-Ribulose 5-phosphate. Reaction R01056 (rpiB), as in step 5 of module M00004.
13) From the product of step 11: D-Xylulose 5-phosphate <=> D-Ribulose 5-phosphate. Reaction R01529 (rpe), as in step 4 of module M00004.
14) D-Ribulose 5-phosphate => D-Ribulose 1,5-bisphosphate. Reaction R01523. No gene is listed for this step.

Semi-phosphorylative Entner-Doudoroff pathway, gluconate => glycerate-3P (module M00308, partly present):
1) D-Gluconic acid => 2-Dehydro-3-deoxy-D-gluconate. Reaction R01538. No gene is listed for this step.
2) 2-Dehydro-3-deoxy-D-gluconate => 2-Dehydro-3-deoxy-6-phospho-D-gluconate. ATP + 2-Dehydro-3-deoxy-D-gluconate <=> ADP + 2-Dehydro-3-deoxy-6-phospho-D-gluconate (R01541, EC 2.7.1.45). Catalysed by 2-dehydro-3-deoxygluconokinase: kdgK (BB050_03223).
3) 2-Dehydro-3-deoxy-6-phospho-D-gluconate <=> D-Glyceraldehyde 3-phosphate + Pyruvate (R05605, EC 4.1.2.14). Catalysed by 2-dehydro-3-deoxyphosphogluconate aldolase / (4S)-4-hydroxy-2-oxoglutarate aldolase: kdgA_1 (BB050_03224), kdgA_2 (BB050_03278).
4) D-Glyceraldehyde 3-phosphate <=> 3-Phospho-D-glyceroyl phosphate. Reaction R01061 (gap_1, gap_2, gapA), as in step 2 of module M00002.
5) 3-Phospho-D-glyceroyl phosphate <=> 3-Phospho-D-glycerate. Reaction R01512 (pgk), as in step 3 of module M00002.

C4-dicarboxylic acid cycle, phosphoenolpyruvate carboxykinase type (module M00170, partly present):
1) Phosphoenolpyruvate => Oxaloacetate. Orthophosphate + Oxaloacetate <=> H2O + Phosphoenolpyruvate + CO2 (R00345, EC 4.1.1.31). Catalysed by phosphoenolpyruvate carboxylase: ppc (BB050_03717).
2) Oxaloacetate <=> L-Aspartate. Reaction R00355. No gene is listed for this step.
3) L-Aspartate <=> Oxaloacetate. Reaction R00355. No gene is listed for this step.
4) Oxaloacetate => Phosphoenolpyruvate. ATP + Oxaloacetate <=> ADP + Phosphoenolpyruvate + CO2 (R00341, EC 4.1.1.49). Catalysed by phosphoenolpyruvate carboxykinase (ATP): pckA (BB050_01248).

Propanoyl-CoA metabolism, propanoyl-CoA => succinyl-CoA (module M00741, partly present):
1) Propanoyl-CoA => (S)-Methylmalonyl-CoA. Reaction R01859. No gene is listed for this step.
2) (S)-Methylmalonyl-CoA => (R)-Methylmalonyl-CoA. (R)-Methylmalonyl-CoA <=> (S)-Methylmalonyl-CoA (R02765, EC 5.1.99.1). Catalysed by methylmalonyl-CoA/ethylmalonyl-CoA epimerase: BB050_01893.
3) (R)-Methylmalonyl-CoA <=> Succinyl-CoA (R00833, EC 5.4.99.2). Catalysed by methylmalonyl-CoA mutase: mutB (BB050_02500), scpA_2 (BB050_02501).

Further reactions:
Acetyl-CoA => Malonyl-CoA. ATP + Acetyl-CoA + HCO3- <=> ADP + Orthophosphate + Malonyl-CoA (R00742, EC 6.4.1.2). Catalysed by acetyl-CoA carboxylase, biotin carboxylase subunit: accC (BB050_01904); acetyl-CoA carboxylase carboxyl transferase subunit alpha: accA (BB050_02463); acetyl-CoA carboxylase carboxyl transferase subunit beta: accD (BB050_01156); acetyl-CoA carboxylase biotin carboxyl carrier protein: accB (BB050_01903).
Crotonoyl-CoA <=> (S)-3-Hydroxybutanoyl-CoA. (S)-3-Hydroxybutanoyl-CoA <=> Crotonoyl-CoA + H2O (R03026, EC 4.2.1.150). Catalysed by short-chain-enoyl-CoA hydratase: echA8 (BB050_01669).
(S)-3-Hydroxybutanoyl-CoA <=> Acetoacetyl-CoA. (S)-3-Hydroxybutanoyl-CoA + NAD+ <=> Acetoacetyl-CoA + NADH + H+ (R01975, EC 1.1.1.35). Catalysed by 3-hydroxyacyl-CoA dehydrogenase: fadN (BB050_02848).
Acetoacetyl-CoA <=> Acetyl-CoA. 2 Acetyl-CoA <=> CoA + Acetoacetyl-CoA (R00238, EC 2.3.1.9). Catalysed by acetyl-CoA C-acetyltransferase: BB050_02977, fadI (BB050_04161).
(2S)-Ethylmalonyl-CoA <=> (2R)-Ethylmalonyl-CoA (R09979, EC 5.1.99.1). Catalysed by methylmalonyl-CoA/ethylmalonyl-CoA epimerase: BB050_01893.
D-Fructose 6-phosphate => D-Fructose 1,6-bisphosphate. ATP + D-Fructose 6-phosphate <=> ADP + D-Fructose 1,6-bisphosphate (R00756, EC 2.7.1.11). Catalysed by 6-phosphofructokinase 1: pfkA (BB050_02999).
Hydrogen peroxide => Oxygen. 2 Hydrogen peroxide <=> Oxygen + 2 H2O (R00009, EC 1.11.1.6). Catalysed by catalase: katE (BB050_02763).
Glycine => L-Serine. 5,10-Methylenetetrahydrofolate + Glycine + H2O <=> Tetrahydrofolate + L-Serine (R00945, EC 2.1.2.1). Catalysed by glycine hydroxymethyltransferase: glyA (BB050_04233).
Acetate => Acetyl-CoA. ATP + Acetate + CoA <=> AMP + Diphosphate + Acetyl-CoA (R00235, EC 6.2.1.1). Catalysed by acetyl-CoA synthetase: acsA (BB050_03771).
10-Formyltetrahydrofolate => 5,10-Methenyltetrahydrofolate. 5,10-Methenyltetrahydrofolate + H2O <=> 10-Formyltetrahydrofolate + H+ (R01655, EC 3.5.4.9). Catalysed by methylenetetrahydrofolate dehydrogenase (NADP+) / methenyltetrahydrofolate cyclohydrolase: folD (BB050_02279).
5,10-Methenyltetrahydrofolate => 5,10-Methylenetetrahydrofolate. 5,10-Methylenetetrahydrofolate + NADP+ <=> 5,10-Methenyltetrahydrofolate + NADPH (R01220, EC 1.5.1.5). Catalysed by methylenetetrahydrofolate dehydrogenase (NADP+) / methenyltetrahydrofolate cyclohydrolase: folD.
5,10-Methylenetetrahydrofolate => 5-Methyltetrahydrofolate. 5-Methyltetrahydrofolate + NAD+ <=> 5,10-Methylenetetrahydrofolate + NADH + H+ (R07168, EC 1.5.1.54). Catalysed by methylenetetrahydrofolate reductase (NADH): metF (BB050_01103).
Propanoyl-CoA => Propenoyl-CoA. Propanoyl-CoA + Oxygen <=> Propenoyl-CoA + Hydrogen peroxide (R12356, EC 1.3.3.6). Catalysed by acyl-CoA oxidase: mmgC_2 (BB050_04220).
(S)-Malate <=> Pyruvate + CO2. (S)-Malate + NADP+ <=> Pyruvate + CO2 + NADPH + H+ (R00216, EC 1.1.1.40). Catalysed by malate dehydrogenase (oxaloacetate-decarboxylating)(NADP+): maeB (BB050_00959).
L-Serine => O-Acetyl-L-serine. L-Serine + Acetyl-CoA <=> O-Acetyl-L-serine + CoA (R00586, EC 2.3.1.30). Catalysed by serine O-acetyltransferase: cysE_1 (BB050_00150), cysE_2 (BB050_03738).
D-Ribose 5-phosphate <=> 5-Phospho-alpha-D-ribose 1-diphosphate. ATP + D-Ribose 5-phosphate <=> AMP + 5-Phospho-alpha-D-ribose 1-diphosphate (R01049, EC 2.7.6.1). Catalysed by ribose-phosphate pyrophosphokinase: prs (BB050_01475), prs2 (BB050_01808).
2-Oxoglutarate <=> L-Glutamate. L-Glutamate + NADP+ + H2O <=> 2-Oxoglutarate + Ammonia + NADPH + H+ (R00248, EC 1.4.1.3). Catalysed by glutamate dehydrogenase (NAD(P)+): gdhA_2 (BB050_03153).
(Z)-But-2-ene-1,2,3-tricarboxylate <=> (2S,3R)-3-Hydroxybutane-1,2,3-tricarboxylate. (2S,3R)-3-Hydroxybutane-1,2,3-tricarboxylate <=> (Z)-But-2-ene-1,2,3-tricarboxylate + H2O (R04425, EC 4.2.1.99). Catalysed by aconitate hydratase 2 / 2-methylisocitrate dehydratase: acnB; aconitate hydratase A / 2-methylisocitrate dehydratase: acn.
Pyruvate => Acetyl-CoA. Pyruvate + CoA + NAD+ <=> Acetyl-CoA + CO2 + NADH + H+ (R00209, EC 1.2.1.104). Catalysed by pyruvate dehydrogenase E1 component subunit alpha: acoA (BB050_01063); pyruvate dehydrogenase E1 component subunit beta: pdhB (BB050_01143); dihydrolipoyl dehydrogenase: BB050_00510, lpd, BB050_03416; pyruvate dehydrogenase E2 component (dihydrolipoyllysine-residue acetyltransferase): pdhC (BB050_01064).
Crotonoyl-CoA => Butanoyl-CoA. Butanoyl-CoA + NAD+ <=> Crotonoyl-CoA + NADH + H+ (R01171, EC 1.3.1.44). Catalysed by enoyl-[acyl-carrier protein] reductase / trans-2-enoyl-CoA reductase (NAD+): BB050_04284.
Butanoyl-CoA => Crotonoyl-CoA. Butanoyl-CoA + FAD <=> FADH2 + Crotonoyl-CoA (R01175, EC 1.3.3.6). Catalysed by acyl-CoA oxidase: mmgC_2.
(S)-3-Hydroxybutanoyl-CoA <=> Acetoacetyl-CoA. (S)-3-Hydroxybutanoyl-CoA + NADP+ <=> Acetoacetyl-CoA + NADPH + H+ (R01976, EC 1.1.1.157). Catalysed by 3-hydroxybutyryl-CoA dehydrogenase: mmgB (BB050_04270).
D-Glyceraldehyde 3-phosphate => 3-Phospho-D-glycerate. D-Glyceraldehyde 3-phosphate + NADP+ + H2O <=> 3-Phospho-D-glycerate + NADPH + H+ (R01058, EC 1.2.1.9). Catalysed by glyceraldehyde-3-phosphate dehydrogenase (NADP+): gapN (BB050_02699).
2-Oxoglutarate => Succinyl-CoA. 2-Oxoglutarate + CoA + NAD+ <=> Succinyl-CoA + CO2 + NADH + H+ (R08549, EC 1.2.1.105). Catalysed by 2-oxoglutarate dehydrogenase E1 component: sucA; dihydrolipoyl dehydrogenase: BB050_00510, lpd, BB050_03416; 2-oxoglutarate dehydrogenase E2 component (dihydrolipoamide succinyltransferase): sucB, odhB.
alpha-D-Glucose 6-phosphate <=> beta-D-Fructose 6-phosphate (R02740, EC 5.3.1.9). Catalysed by glucose-6-phosphate isomerase: pgi.
L-Serine => Ammonia + Pyruvate. L-Serine <=> Pyruvate + Ammonia (R00220, EC 4.3.1.17, 4.3.1.19). Catalysed by L-serine dehydratase: sdaA (BB050_02880); threonine dehydratase: ilvA (BB050_00697).
D-Glucono-1,5-lactone => D-Gluconic acid. D-Glucono-1,5-lactone + H2O <=> D-Gluconic acid (R01519, EC 3.1.1.17). Catalysed by gluconolactonase: gnl (BB050_03191).

Modules complete in this genome:
Serine biosynthesis, glycerate-3P => serine (M00020)
Citrate cycle, first carbon oxidation, oxaloacetate => 2-oxoglutarate (M00010)
Citrate cycle, second carbon oxidation, 2-oxoglutarate => oxaloacetate (M00011)
Glyoxylate cycle (M00012)
Glycolysis, core module involving three-carbon compounds (M00002)
Pentose phosphate pathway (Pentose phosphate cycle) (M00004)
PRPP biosynthesis, ribose-5P => PRPP (M00005)
Pentose phosphate pathway, oxidative phase, glucose-6P => ribulose-5P (M00006)
Pentose phosphate pathway, non-oxidative phase, fructose-6P => ribose-5P (M00007)
Citrate cycle (TCA cycle, Krebs cycle) (M00009)
Glycine cleavage system (M00621)
Phosphate acetyltransferase-acetate kinase pathway, acetyl-CoA => acetate (M00579)
CAM (Crassulacean acid metabolism), dark (M00168)
Pyruvate oxidation, pyruvate => acetyl-CoA (M00307)
